Pathway: Fatty acid metabolism - Mycobacteroides abscessus subsp. massiliense GO 06
KEGG pathway mmv01212
Organism: Mycobacteroides abscessus subsp. massiliense GO 06 (Prokaryotes > Bacteria > Actinomycetota > Mycobacteroides)
The steps and any description are KEGG's general ones. This genome's genes are matched to them by orthology.
Class: Pathway map

Fatty acid biosynthesis, elongation (module M00083, complete in this genome):
(1) Acetyl-[acyl-carrier protein] + Malonyl-[acyl-carrier protein] => Acetoacetyl-[acp]. Acetyl-[acyl-carrier protein] + Malonyl-[acyl-carrier protein] <=> Acetoacetyl-[acp] + CO2 + Acyl-carrier protein (R04355, EC 2.3.1.179, 2.3.1.-). Catalysed by 3-oxoacyl-[acyl-carrier-protein] synthase II: MYCMA_09720, MYCMA_1062; fatty acid synthase, bacteria type: MYCMA_0826.
(2) Acetoacetyl-[acp] => (3R)-3-Hydroxybutanoyl-[acyl-carrier protein]. (3R)-3-Hydroxybutanoyl-[acyl-carrier protein] + NADP+ <=> Acetoacetyl-[acp] + NADPH + H+ (R04533, EC 1.1.1.100, 2.3.1.-). Catalysed by 3-oxoacyl-[acyl-carrier protein] reductase: MYCMA_0307, MYCMA_0502, MYCMA_1064, MYCMA_12205, fabG (MYCMA_2469); fatty acid synthase, bacteria type: MYCMA_0826.
(3) (3R)-3-Hydroxybutanoyl-[acyl-carrier protein] => But-2-enoyl-[acyl-carrier protein]. (3R)-3-Hydroxybutanoyl-[acyl-carrier protein] <=> But-2-enoyl-[acyl-carrier protein] + H2O (R04428, EC 2.3.1.-). Catalysed by fatty acid synthase, bacteria type: MYCMA_0826.
(4) But-2-enoyl-[acyl-carrier protein] => Butyryl-[acp]. Butyryl-[acp] + NAD+ <=> But-2-enoyl-[acyl-carrier protein] + NADH + H+ (R04429, EC 1.3.1.9, 2.3.1.-). Catalysed by enoyl-[acyl-carrier protein] reductase II: MYCMA_2224; fatty acid synthase, bacteria type: MYCMA_0826.
(5) Butyryl-[acp] + Malonyl-[acyl-carrier protein] => 3-Oxohexanoyl-[acp]. Butyryl-[acp] + Malonyl-[acyl-carrier protein] <=> 3-Oxohexanoyl-[acp] + CO2 + Acyl-carrier protein (R04952, EC 2.3.1.179, 2.3.1.-). Catalysed by 3-oxoacyl-[acyl-carrier-protein] synthase II: MYCMA_09720, MYCMA_1062; fatty acid synthase, bacteria type: MYCMA_0826.
(6) 3-Oxohexanoyl-[acp] => (3R)-3-Hydroxyhexanoyl-[acyl-carrier protein]. (3R)-3-Hydroxyhexanoyl-[acyl-carrier protein] + NADP+ <=> 3-Oxohexanoyl-[acp] + NADPH + H+ (R04953, EC 1.1.1.100, 2.3.1.-). Catalysed by 3-oxoacyl-[acyl-carrier protein] reductase: MYCMA_0307, MYCMA_0502, MYCMA_1064, MYCMA_12205, fabG; fatty acid synthase, bacteria type: MYCMA_0826.
(7) (3R)-3-Hydroxyhexanoyl-[acyl-carrier protein] => trans-Hex-2-enoyl-[acp]. (3R)-3-Hydroxyhexanoyl-[acyl-carrier protein] <=> trans-Hex-2-enoyl-[acp] + H2O (R04954, EC 2.3.1.-). Catalysed by fatty acid synthase, bacteria type: MYCMA_0826.
(8) trans-Hex-2-enoyl-[acp] => Hexanoyl-[acp]. Hexanoyl-[acp] + NAD+ <=> trans-Hex-2-enoyl-[acp] + NADH + H+ (R04955, EC 1.3.1.9, 2.3.1.-). Catalysed by enoyl-[acyl-carrier protein] reductase II: MYCMA_2224; fatty acid synthase, bacteria type: MYCMA_0826.
(9) Hexanoyl-[acp] + Malonyl-[acyl-carrier protein] => 3-Oxooctanoyl-[acp]. Hexanoyl-[acp] + Malonyl-[acyl-carrier protein] <=> 3-Oxooctanoyl-[acp] + CO2 + Acyl-carrier protein (R04957, EC 2.3.1.179, 2.3.1.-). Catalysed by 3-oxoacyl-[acyl-carrier-protein] synthase II: MYCMA_09720, MYCMA_1062; fatty acid synthase, bacteria type: MYCMA_0826.
(10) 3-Oxooctanoyl-[acp] => (3R)-3-Hydroxyoctanoyl-[acyl-carrier protein]. (3R)-3-Hydroxyoctanoyl-[acyl-carrier protein] + NADP+ <=> 3-Oxooctanoyl-[acp] + NADPH + H+ (R04536, EC 1.1.1.100, 2.3.1.-). Catalysed by 3-oxoacyl-[acyl-carrier protein] reductase: MYCMA_0307, MYCMA_0502, MYCMA_1064, MYCMA_12205, fabG; fatty acid synthase, bacteria type: MYCMA_0826.
(11) (3R)-3-Hydroxyoctanoyl-[acyl-carrier protein] => trans-Oct-2-enoyl-[acp]. (3R)-3-Hydroxyoctanoyl-[acyl-carrier protein] <=> trans-Oct-2-enoyl-[acp] + H2O (R04537, EC 2.3.1.-). Catalysed by fatty acid synthase, bacteria type: MYCMA_0826.
(12) trans-Oct-2-enoyl-[acp] => Octanoyl-[acp]. Octanoyl-[acp] + NAD+ <=> trans-Oct-2-enoyl-[acp] + NADH + H+ (R04958, EC 1.3.1.9, 2.3.1.-). Catalysed by enoyl-[acyl-carrier protein] reductase II: MYCMA_2224; fatty acid synthase, bacteria type: MYCMA_0826.
(13) Octanoyl-[acp] + Malonyl-[acyl-carrier protein] => 3-Oxodecanoyl-[acp]. Octanoyl-[acp] + Malonyl-[acyl-carrier protein] <=> 3-Oxodecanoyl-[acp] + CO2 + Acyl-carrier protein (R04960, EC 2.3.1.179, 2.3.1.-). Catalysed by 3-oxoacyl-[acyl-carrier-protein] synthase II: MYCMA_09720, MYCMA_1062; fatty acid synthase, bacteria type: MYCMA_0826.
(14) 3-Oxodecanoyl-[acp] => (3R)-3-Hydroxydecanoyl-[acyl-carrier protein]. (3R)-3-Hydroxydecanoyl-[acyl-carrier protein] + NADP+ <=> 3-Oxodecanoyl-[acp] + NADPH (R04534, EC 1.1.1.100, 2.3.1.-). Catalysed by 3-oxoacyl-[acyl-carrier protein] reductase: MYCMA_0307, MYCMA_0502, MYCMA_1064, MYCMA_12205, fabG; fatty acid synthase, bacteria type: MYCMA_0826.
(15) (3R)-3-Hydroxydecanoyl-[acyl-carrier protein] => trans-Dec-2-enoyl-[acp]. (3R)-3-Hydroxydecanoyl-[acyl-carrier protein] <=> trans-Dec-2-enoyl-[acp] + H2O (R04535, EC 2.3.1.-). Catalysed by fatty acid synthase, bacteria type: MYCMA_0826.
(16) trans-Dec-2-enoyl-[acp] => Decanoyl-[acp]. Decanoyl-[acp] + NAD+ <=> trans-Dec-2-enoyl-[acp] + NADH + H+ (R04961, EC 1.3.1.9, 2.3.1.-). Catalysed by enoyl-[acyl-carrier protein] reductase II: MYCMA_2224; fatty acid synthase, bacteria type: MYCMA_0826.
(17) Decanoyl-[acp] + Malonyl-[acyl-carrier protein] => 3-Oxododecanoyl-[acp]. Decanoyl-[acp] + Malonyl-[acyl-carrier protein] <=> 3-Oxododecanoyl-[acp] + CO2 + Acyl-carrier protein (R04963, EC 2.3.1.179, 2.3.1.-). Catalysed by 3-oxoacyl-[acyl-carrier-protein] synthase II: MYCMA_09720, MYCMA_1062; fatty acid synthase, bacteria type: MYCMA_0826.
(18) 3-Oxododecanoyl-[acp] => (3R)-3-Hydroxydodecanoyl-[acyl-carrier protein]. (3R)-3-Hydroxydodecanoyl-[acyl-carrier protein] + NADP+ <=> 3-Oxododecanoyl-[acp] + NADPH + H+ (R04964, EC 1.1.1.100, 2.3.1.-). Catalysed by 3-oxoacyl-[acyl-carrier protein] reductase: MYCMA_0307, MYCMA_0502, MYCMA_1064, MYCMA_12205, fabG; fatty acid synthase, bacteria type: MYCMA_0826.
(19) (3R)-3-Hydroxydodecanoyl-[acyl-carrier protein] => trans-Dodec-2-enoyl-[acp]. (3R)-3-Hydroxydodecanoyl-[acyl-carrier protein] <=> trans-Dodec-2-enoyl-[acp] + H2O (R04965, EC 2.3.1.-). Catalysed by fatty acid synthase, bacteria type: MYCMA_0826.
(20) trans-Dodec-2-enoyl-[acp] => Dodecanoyl-[acyl-carrier protein]. Dodecanoyl-[acyl-carrier protein] + NAD+ <=> trans-Dodec-2-enoyl-[acp] + NADH + H+ (R04724, EC 1.3.1.9, 2.3.1.-). Catalysed by enoyl-[acyl-carrier protein] reductase II: MYCMA_2224; fatty acid synthase, bacteria type: MYCMA_0826.
(21) Dodecanoyl-[acyl-carrier protein] + Malonyl-[acyl-carrier protein] => 3-Oxotetradecanoyl-[acp]. Dodecanoyl-[acyl-carrier protein] + Malonyl-[acyl-carrier protein] <=> 3-Oxotetradecanoyl-[acp] + CO2 + Acyl-carrier protein (R04726, EC 2.3.1.179, 2.3.1.-). Catalysed by 3-oxoacyl-[acyl-carrier-protein] synthase II: MYCMA_09720, MYCMA_1062; fatty acid synthase, bacteria type: MYCMA_0826.
(22) 3-Oxotetradecanoyl-[acp] => (3R)-3-Hydroxytetradecanoyl-[acyl-carrier protein]. (3R)-3-Hydroxytetradecanoyl-[acyl-carrier protein] + NADP+ <=> 3-Oxotetradecanoyl-[acp] + NADPH + H+ (R04566, EC 1.1.1.100, 2.3.1.-). Catalysed by 3-oxoacyl-[acyl-carrier protein] reductase: MYCMA_0307, MYCMA_0502, MYCMA_1064, MYCMA_12205, fabG; fatty acid synthase, bacteria type: MYCMA_0826.
(23) (3R)-3-Hydroxytetradecanoyl-[acyl-carrier protein] => trans-Tetradec-2-enoyl-[acp]. (3R)-3-Hydroxytetradecanoyl-[acyl-carrier protein] <=> trans-Tetradec-2-enoyl-[acp] + H2O (R04568, EC 2.3.1.-). Catalysed by fatty acid synthase, bacteria type: MYCMA_0826.
(24) trans-Tetradec-2-enoyl-[acp] => Tetradecanoyl-[acp]. Tetradecanoyl-[acp] + NAD+ <=> trans-Tetradec-2-enoyl-[acp] + NADH + H+ (R04966, EC 1.3.1.9, 2.3.1.-). Catalysed by enoyl-[acyl-carrier protein] reductase II: MYCMA_2224; fatty acid synthase, bacteria type: MYCMA_0826.
(25) Tetradecanoyl-[acp] + Malonyl-[acyl-carrier protein] => 3-Oxohexadecanoyl-[acp]. Tetradecanoyl-[acp] + Malonyl-[acyl-carrier protein] <=> 3-Oxohexadecanoyl-[acp] + CO2 + Acyl-carrier protein (R04968, EC 2.3.1.179, 2.3.1.-). Catalysed by 3-oxoacyl-[acyl-carrier-protein] synthase II: MYCMA_09720, MYCMA_1062; fatty acid synthase, bacteria type: MYCMA_0826.
(26) 3-Oxohexadecanoyl-[acp] => (3R)-3-Hydroxypalmitoyl-[acyl-carrier protein]. (3R)-3-Hydroxypalmitoyl-[acyl-carrier protein] + NADP+ <=> 3-Oxohexadecanoyl-[acp] + NADPH + H+ (R04543, EC 1.1.1.100, 2.3.1.-). Catalysed by 3-oxoacyl-[acyl-carrier protein] reductase: MYCMA_0307, MYCMA_0502, MYCMA_1064, MYCMA_12205, fabG; fatty acid synthase, bacteria type: MYCMA_0826.
(27) (3R)-3-Hydroxypalmitoyl-[acyl-carrier protein] => trans-Hexadec-2-enoyl-[acp]. (3R)-3-Hydroxypalmitoyl-[acyl-carrier protein] <=> trans-Hexadec-2-enoyl-[acp] + H2O (R04544, EC 2.3.1.-). Catalysed by fatty acid synthase, bacteria type: MYCMA_0826.
(28) trans-Hexadec-2-enoyl-[acp] => Hexadecanoyl-[acp]. Hexadecanoyl-[acp] + NAD+ <=> trans-Hexadec-2-enoyl-[acp] + NADH + H+ (R04969, EC 1.3.1.9, 2.3.1.-). Catalysed by enoyl-[acyl-carrier protein] reductase II: MYCMA_2224; fatty acid synthase, bacteria type: MYCMA_0826.

beta-Oxidation (module M00087, complete in this genome):
(1) Palmitoyl-CoA => trans-Hexadec-2-enoyl-CoA. Palmitoyl-CoA + FAD <=> trans-Hexadec-2-enoyl-CoA + FADH2 (R01279, EC 1.3.3.6, 1.3.8.7, 1.3.8.8). Catalysed by acyl-CoA oxidase: MYCMA_05880; acyl-CoA dehydrogenase: MYCMA_0138, MYCMA_0170, MYCMA_0573, MYCMA_05755, MYCMA_06100, MYCMA_0961, MYCMA_1921, MYCMA_2657; long-chain-acyl-CoA dehydrogenase: MYCMA_1673.
(2) trans-Hexadec-2-enoyl-CoA <=> (S)-3-Hydroxyhexadecanoyl-CoA. (S)-3-Hydroxyhexadecanoyl-CoA <=> trans-Hexadec-2-enoyl-CoA + H2O (R04738, EC 4.2.1.17). Catalysed by enoyl-CoA hydratase: MYCMA_0628, MYCMA_1496, MYCMA_1864; 3-hydroxyacyl-CoA dehydrogenase / enoyl-CoA hydratase / 3-hydroxybutyryl-CoA epimerase: MYCMA_0437.
(3) (S)-3-Hydroxyhexadecanoyl-CoA <=> 3-Oxopalmitoyl-CoA. (S)-3-Hydroxyhexadecanoyl-CoA + NAD+ <=> 3-Oxopalmitoyl-CoA + NADH + H+ (R04737, EC 1.1.1.35). Catalysed by 3-hydroxyacyl-CoA dehydrogenase / enoyl-CoA hydratase / 3-hydroxybutyryl-CoA epimerase: MYCMA_0437.
(4) 3-Oxopalmitoyl-CoA <=> Tetradecanoyl-CoA + Acetyl-CoA. Tetradecanoyl-CoA + Acetyl-CoA <=> CoA + 3-Oxopalmitoyl-CoA (R03991, EC 2.3.1.16). Catalysed by acetyl-CoA acyltransferase: MYCMA_0309, MYCMA_0318, MYCMA_0532, MYCMA_0962, MYCMA_13235, MYCMA_1903.
(5) Tetradecanoyl-CoA => trans-Tetradec-2-enoyl-CoA. Tetradecanoyl-CoA + FAD <=> trans-Tetradec-2-enoyl-CoA + FADH2 (R03990, EC 1.3.3.6, 1.3.8.7, 1.3.8.8). Catalysed by acyl-CoA oxidase: MYCMA_05880; acyl-CoA dehydrogenase: MYCMA_0138, MYCMA_0170, MYCMA_0573, MYCMA_05755, MYCMA_06100, MYCMA_0961, MYCMA_1921, MYCMA_2657; long-chain-acyl-CoA dehydrogenase: MYCMA_1673.
(6) trans-Tetradec-2-enoyl-CoA <=> (S)-3-Hydroxytetradecanoyl-CoA. (S)-3-Hydroxytetradecanoyl-CoA <=> trans-Tetradec-2-enoyl-CoA + H2O (R04740, EC 4.2.1.17). Catalysed by enoyl-CoA hydratase: MYCMA_0628, MYCMA_1496, MYCMA_1864; 3-hydroxyacyl-CoA dehydrogenase / enoyl-CoA hydratase / 3-hydroxybutyryl-CoA epimerase: MYCMA_0437.
(7) (S)-3-Hydroxytetradecanoyl-CoA <=> 3-Oxotetradecanoyl-CoA. (S)-3-Hydroxytetradecanoyl-CoA + NAD+ <=> 3-Oxotetradecanoyl-CoA + NADH (R04739, EC 1.1.1.35). Catalysed by 3-hydroxyacyl-CoA dehydrogenase / enoyl-CoA hydratase / 3-hydroxybutyryl-CoA epimerase: MYCMA_0437.
(8) 3-Oxotetradecanoyl-CoA <=> Lauroyl-CoA + Acetyl-CoA. Lauroyl-CoA + Acetyl-CoA <=> CoA + 3-Oxotetradecanoyl-CoA (R03858, EC 2.3.1.16). Catalysed by acetyl-CoA acyltransferase: MYCMA_0309, MYCMA_0318, MYCMA_0532, MYCMA_0962, MYCMA_13235, MYCMA_1903.
(9) Lauroyl-CoA => 2-trans-Dodecenoyl-CoA. Lauroyl-CoA + FAD <=> 2-trans-Dodecenoyl-CoA + FADH2 (R03857, EC 1.3.3.6, 1.3.8.7, 1.3.8.8). Catalysed by acyl-CoA oxidase: MYCMA_05880; acyl-CoA dehydrogenase: MYCMA_0138, MYCMA_0170, MYCMA_0573, MYCMA_05755, MYCMA_06100, MYCMA_0961, MYCMA_1921, MYCMA_2657; long-chain-acyl-CoA dehydrogenase: MYCMA_1673.
(10) 2-trans-Dodecenoyl-CoA <=> (S)-3-Hydroxydodecanoyl-CoA. (S)-3-Hydroxydodecanoyl-CoA <=> 2-trans-Dodecenoyl-CoA + H2O (R04170, EC 4.2.1.17). Catalysed by enoyl-CoA hydratase: MYCMA_0628, MYCMA_1496, MYCMA_1864; 3-hydroxyacyl-CoA dehydrogenase / enoyl-CoA hydratase / 3-hydroxybutyryl-CoA epimerase: MYCMA_0437.
(11) (S)-3-Hydroxydodecanoyl-CoA <=> 3-Oxododecanoyl-CoA. (S)-3-Hydroxydodecanoyl-CoA + NAD+ <=> 3-Oxododecanoyl-CoA + NADH + H+ (R04741, EC 1.1.1.35). Catalysed by 3-hydroxyacyl-CoA dehydrogenase / enoyl-CoA hydratase / 3-hydroxybutyryl-CoA epimerase: MYCMA_0437.
(12) 3-Oxododecanoyl-CoA <=> Decanoyl-CoA + Acetyl-CoA. Decanoyl-CoA + Acetyl-CoA <=> CoA + 3-Oxododecanoyl-CoA (R04742, EC 2.3.1.16). Catalysed by acetyl-CoA acyltransferase: MYCMA_0309, MYCMA_0318, MYCMA_0532, MYCMA_0962, MYCMA_13235, MYCMA_1903.
(13) Decanoyl-CoA => trans-Dec-2-enoyl-CoA. Decanoyl-CoA + FAD <=> trans-Dec-2-enoyl-CoA + FADH2 (R04754, EC 1.3.3.6, 1.3.8.7, 1.3.8.8). Catalysed by acyl-CoA oxidase: MYCMA_05880; acyl-CoA dehydrogenase: MYCMA_0138, MYCMA_0170, MYCMA_0573, MYCMA_05755, MYCMA_06100, MYCMA_0961, MYCMA_1921, MYCMA_2657; long-chain-acyl-CoA dehydrogenase: MYCMA_1673.
(14) trans-Dec-2-enoyl-CoA <=> (S)-Hydroxydecanoyl-CoA. (S)-Hydroxydecanoyl-CoA <=> trans-Dec-2-enoyl-CoA + H2O (R04744, EC 4.2.1.17). Catalysed by enoyl-CoA hydratase: MYCMA_0628, MYCMA_1496, MYCMA_1864; 3-hydroxyacyl-CoA dehydrogenase / enoyl-CoA hydratase / 3-hydroxybutyryl-CoA epimerase: MYCMA_0437.
(15) (S)-Hydroxydecanoyl-CoA <=> 3-Oxodecanoyl-CoA. Reaction R04743. No gene is listed for this step.
(16) 3-Oxodecanoyl-CoA <=> Octanoyl-CoA + Acetyl-CoA. Octanoyl-CoA + Acetyl-CoA <=> CoA + 3-Oxodecanoyl-CoA (R03778, EC 2.3.1.16). Catalysed by acetyl-CoA acyltransferase: MYCMA_0309, MYCMA_0318, MYCMA_0532, MYCMA_0962, MYCMA_13235, MYCMA_1903.
(17) Octanoyl-CoA => trans-Oct-2-enoyl-CoA. Octanoyl-CoA + FAD <=> trans-Oct-2-enoyl-CoA + FADH2 (R03777, EC 1.3.3.6, 1.3.8.7, 1.3.8.8). Catalysed by acyl-CoA oxidase: MYCMA_05880; acyl-CoA dehydrogenase: MYCMA_0138, MYCMA_0170, MYCMA_0573, MYCMA_05755, MYCMA_06100, MYCMA_0961, MYCMA_1921, MYCMA_2657; long-chain-acyl-CoA dehydrogenase: MYCMA_1673.
(18) trans-Oct-2-enoyl-CoA <=> (S)-3-Hydroxyoctanoyl-CoA. (S)-3-Hydroxyoctanoyl-CoA <=> trans-Oct-2-enoyl-CoA + H2O (R04746, EC 4.2.1.17). Catalysed by enoyl-CoA hydratase: MYCMA_0628, MYCMA_1496, MYCMA_1864; 3-hydroxyacyl-CoA dehydrogenase / enoyl-CoA hydratase / 3-hydroxybutyryl-CoA epimerase: MYCMA_0437.
(19) (S)-3-Hydroxyoctanoyl-CoA <=> 3-Oxooctanoyl-CoA. (S)-3-Hydroxyoctanoyl-CoA + NAD+ <=> 3-Oxooctanoyl-CoA + NADH + H+ (R04745, EC 1.1.1.35). Catalysed by 3-hydroxyacyl-CoA dehydrogenase / enoyl-CoA hydratase / 3-hydroxybutyryl-CoA epimerase: MYCMA_0437.
(20) 3-Oxooctanoyl-CoA <=> Hexanoyl-CoA + Acetyl-CoA. Hexanoyl-CoA + Acetyl-CoA <=> CoA + 3-Oxooctanoyl-CoA (R04747, EC 2.3.1.16). Catalysed by acetyl-CoA acyltransferase: MYCMA_0309, MYCMA_0318, MYCMA_0532, MYCMA_0962, MYCMA_13235, MYCMA_1903.
(21) Hexanoyl-CoA => trans-Hex-2-enoyl-CoA. Hexanoyl-CoA + FAD <=> trans-Hex-2-enoyl-CoA + FADH2 (R04751, EC 1.3.3.6, 1.3.8.7, 1.3.8.8). Catalysed by acyl-CoA oxidase: MYCMA_05880; acyl-CoA dehydrogenase: MYCMA_0138, MYCMA_0170, MYCMA_0573, MYCMA_05755, MYCMA_06100, MYCMA_0961, MYCMA_1921, MYCMA_2657; long-chain-acyl-CoA dehydrogenase: MYCMA_1673.
(22) trans-Hex-2-enoyl-CoA <=> (S)-Hydroxyhexanoyl-CoA. (S)-Hydroxyhexanoyl-CoA <=> trans-Hex-2-enoyl-CoA + H2O (R04749, EC 4.2.1.17). Catalysed by enoyl-CoA hydratase: MYCMA_0628, MYCMA_1496, MYCMA_1864; 3-hydroxyacyl-CoA dehydrogenase / enoyl-CoA hydratase / 3-hydroxybutyryl-CoA epimerase: MYCMA_0437.
(23) (S)-Hydroxyhexanoyl-CoA <=> 3-Oxohexanoyl-CoA. (S)-Hydroxyhexanoyl-CoA + NAD+ <=> 3-Oxohexanoyl-CoA + NADH + H+ (R04748, EC 1.1.1.35). Catalysed by 3-hydroxyacyl-CoA dehydrogenase / enoyl-CoA hydratase / 3-hydroxybutyryl-CoA epimerase: MYCMA_0437.
(24) 3-Oxohexanoyl-CoA <=> Butanoyl-CoA + Acetyl-CoA. Acetyl-CoA + Butanoyl-CoA <=> CoA + 3-Oxohexanoyl-CoA (R01177, EC 2.3.1.16, 2.3.1.9). Catalysed by acetyl-CoA C-acetyltransferase: MYCMA_0309, MYCMA_0318, MYCMA_0436, MYCMA_04600, MYCMA_05375, MYCMA_0634, MYCMA_0790, MYCMA_12185, MYCMA_2468; acetyl-CoA acyltransferase: MYCMA_0309, MYCMA_0318, MYCMA_0532, MYCMA_0962, MYCMA_13235, MYCMA_1903.
(25) Butanoyl-CoA <=> Crotonoyl-CoA. Butanoyl-CoA + FAD <=> FADH2 + Crotonoyl-CoA (R01175, EC 1.3.3.6, 1.3.8.7). Catalysed by acyl-CoA oxidase: MYCMA_05880; acyl-CoA dehydrogenase: MYCMA_0138, MYCMA_0170, MYCMA_0573, MYCMA_05755, MYCMA_06100, MYCMA_0961, MYCMA_1921, MYCMA_2657.
(26) Crotonoyl-CoA <=> (S)-3-Hydroxybutanoyl-CoA. (S)-3-Hydroxybutanoyl-CoA <=> Crotonoyl-CoA + H2O (R03026, EC 4.2.1.17). Catalysed by enoyl-CoA hydratase: MYCMA_0628, MYCMA_1496, MYCMA_1864; 3-hydroxyacyl-CoA dehydrogenase / enoyl-CoA hydratase / 3-hydroxybutyryl-CoA epimerase: MYCMA_0437.
(27) (S)-3-Hydroxybutanoyl-CoA <=> Acetoacetyl-CoA. (S)-3-Hydroxybutanoyl-CoA + NAD+ <=> Acetoacetyl-CoA + NADH + H+ (R01975, EC 1.1.1.35). Catalysed by 3-hydroxyacyl-CoA dehydrogenase / enoyl-CoA hydratase / 3-hydroxybutyryl-CoA epimerase: MYCMA_0437.
(28) Acetoacetyl-CoA <=> Acetyl-CoA. 2 Acetyl-CoA <=> CoA + Acetoacetyl-CoA (R00238, EC 2.3.1.16, 2.3.1.9). Catalysed by acetyl-CoA C-acetyltransferase: MYCMA_0309, MYCMA_0318, MYCMA_0436, MYCMA_04600, MYCMA_05375, MYCMA_0634, MYCMA_0790, MYCMA_12185, MYCMA_2468; acetyl-CoA acyltransferase: MYCMA_0309, MYCMA_0318, MYCMA_0532, MYCMA_0962, MYCMA_13235, MYCMA_1903.

Fatty acid biosynthesis, initiation (module M00082, complete in this genome):
(1) Acetyl-CoA => Malonyl-CoA. ATP + Acetyl-CoA + HCO3- <=> ADP + Orthophosphate + Malonyl-CoA (R00742, EC 6.4.1.2). Catalysed by acetyl-CoA carboxylase biotin carboxyl carrier protein: MYCMA_05930; acetyl-CoA/propionyl-CoA/long-chain acyl-CoA carboxylase, biotin carboxylase, biotin carboxyl carrier protein: MYCMA_2001; acetyl-CoA/propionyl-CoA carboxylase carboxyl transferase subunit: MYCMA_0968.
(2) Malonyl-CoA => Malonyl-[acyl-carrier protein]. Malonyl-CoA + Acyl-carrier protein <=> CoA + Malonyl-[acyl-carrier protein] (R01626, EC 2.3.1.39, 2.3.1.-). Catalysed by [acyl-carrier-protein] S-malonyltransferase: MYCMA_0971, MYCMA_1066; fatty acid synthase, bacteria type: MYCMA_0826.
(3) From the substrate of step 1: Acetyl-CoA => Acetyl-[acyl-carrier protein]. Acetyl-CoA + Acyl-carrier protein <=> CoA + Acetyl-[acyl-carrier protein] (R01624, EC 2.3.1.-). Catalysed by fatty acid synthase, bacteria type: MYCMA_0826.
(4) Acetyl-[acyl-carrier protein] + Malonyl-[acyl-carrier protein] => Acetoacetyl-[acp]. Reaction R04355 (MYCMA_09720, MYCMA_1062, MYCMA_0826), as in step 1 of module M00083.
Alternative to steps 3-4: Acetyl-CoA + Malonyl-[acyl-carrier protein] => Acetoacetyl-[acp]. Acetyl-CoA + Malonyl-[acyl-carrier protein] <=> Acetoacetyl-[acp] + CoA + CO2 (R10707, EC 2.3.1.180). Catalysed by 3-oxoacyl-[acyl-carrier-protein] synthase III: MYCMA_1145.

Further reactions:
(6Z,9Z,12Z,15Z,18Z,21Z)-Tetracosahexaenoyl-CoA => (2E,6Z,9Z,12Z,15Z,18Z,21Z)-Tetracosaheptaenoyl-CoA. (6Z,9Z,12Z,15Z,18Z,21Z)-Tetracosahexaenoyl-CoA + Oxygen <=> (2E,6Z,9Z,12Z,15Z,18Z,21Z)-Tetracosaheptaenoyl-CoA + Hydrogen peroxide (R07934, EC 1.3.3.6). Catalysed by acyl-CoA oxidase: MYCMA_05880.
(6Z,9Z,12Z,15Z,18Z)-Tetracosapentaenoyl-CoA => (2E,6Z,9Z,12Z,15Z,18Z)-Tetracosahexaenoyl-CoA. (6Z,9Z,12Z,15Z,18Z)-Tetracosapentaenoyl-CoA + Oxygen <=> (2E,6Z,9Z,12Z,15Z,18Z)-Tetracosahexaenoyl-CoA + Hydrogen peroxide (R07950, EC 1.3.3.6). Catalysed by acyl-CoA oxidase: MYCMA_05880.
Hexadecanoic acid => Palmitoyl-CoA. ATP + Hexadecanoic acid + CoA <=> AMP + Palmitoyl-CoA + Diphosphate (R01280, EC 6.2.1.3). Catalysed by long-chain-fatty-acid---CoA ligase: MYCMA_1037.
Hexadecanoyl-[acp] => 3-Oxostearoyl-[acp]. Hexadecanoyl-[acp] + Malonyl-[acyl-carrier protein] <=> 3-Oxostearoyl-[acp] + Acyl-carrier protein + CO2 (R07762, EC 2.3.1.179, 2.3.1.-). Catalysed by 3-oxoacyl-[acyl-carrier-protein] synthase II: MYCMA_09720, MYCMA_1062; fatty acid synthase, bacteria type: MYCMA_0826.
3-Oxostearoyl-[acp] => (3R)-3-Hydroxyoctadecanoyl-[acyl-carrier protein]. 3-Oxostearoyl-[acp] + NADPH + H+ <=> (3R)-3-Hydroxyoctadecanoyl-[acyl-carrier protein] + NADP+ (R07763, EC 1.1.1.100, 2.3.1.-). Catalysed by 3-oxoacyl-[acyl-carrier protein] reductase: MYCMA_0307, MYCMA_0502, MYCMA_1064, MYCMA_12205, fabG; fatty acid synthase, bacteria type: MYCMA_0826.
(3R)-3-Hydroxyoctadecanoyl-[acyl-carrier protein] => (2E)-Octadecenoyl-[acp]. (3R)-3-Hydroxyoctadecanoyl-[acyl-carrier protein] <=> (2E)-Octadecenoyl-[acp] + H2O (R07764, EC 2.3.1.-). Catalysed by fatty acid synthase, bacteria type: MYCMA_0826.
(2E)-Octadecenoyl-[acp] => Octadecanoyl-[acyl-carrier protein]. (2E)-Octadecenoyl-[acp] + NADH + H+ <=> Octadecanoyl-[acyl-carrier protein] + NAD+ (R07765, EC 1.3.1.9, 2.3.1.-). Catalysed by enoyl-[acyl-carrier protein] reductase II: MYCMA_2224; fatty acid synthase, bacteria type: MYCMA_0826.
Links Octadecanoyl-[acyl-carrier protein] and Oleoyl-[acyl-carrier protein]. Octadecanoyl-[acyl-carrier protein] + 2 Reduced ferredoxin + Oxygen + 2 H+ <=> Oleoyl-[acyl-carrier protein] + 2 Oxidized ferredoxin + 2 H2O (R03370, EC 1.14.19.2). Catalysed by acyl-[acyl-carrier protein] desaturase: MYCMA_0401, MYCMA_1137, MYCMA_1376, MYCMA_1850, MYCMA_2444; acyl-[acyl-carrier protein] desaturase: MYCMA_0664.
Hexadecanoyl-[acp] => Palmitoyl-CoA. Hexadecanoyl-[acp] + CoA <=> Palmitoyl-CoA + Acyl-carrier protein (R10700, EC 2.3.1.-). Catalysed by fatty acid synthase, bacteria type: MYCMA_0826.
Links Stearoyl-CoA and Oleoyl-CoA. Stearoyl-CoA + NADPH + H+ + Oxygen <=> Oleoyl-CoA + NADP+ + 2 H2O (R12048, EC 1.14.19.-). Catalysed by NADPH-dependent stearoyl-CoA 9-desaturase: MYCMA_0872, MYCMA_1133, MYCMA_1949; stearoyl-CoA 9-desaturase NADPH oxidoreductase: MYCMA_0873, MYCMA_1950.

Modules complete in this genome:
beta-Oxidation, acyl-CoA synthesis (M00086)
Fatty acid biosynthesis, initiation (M00082)
Fatty acid biosynthesis, elongation (M00083)
beta-Oxidation (M00087)

Related pathways:
Citrate cycle (TCA cycle)
